TRUNC_050 (petemeng/metagenomics-best-practices): D-galactose degradation I (Leloir pathway)
Organism: an organism or community that the file does not name
5 reactions and 2 genes.

1. UDPglucose 4-epimerase, EC 5.1.3.2
   UDP-glucose ⇌ UDP-galactose  (cytosol)
   Genes: TRUNC_050__k141_21507_31 or TRUNC_050__k141_21924_50
   MetaNetX MNXR105057

2. UDP-N-acetyl-D-glucosamine 4-epimerase, EC 5.1.3.7
   UDP-N-acetylglucosamine ⇌ UDP-N-acetyl-D-galactosamine  (cytosol)
   Genes: TRUNC_050__k141_21507_31
   KEGG R00418; MetaNetX MNXR105027

3. D-Ribose 1,5-phosphomutase, EC 5.4.2.7
   Ribose 1-phosphate ⇌ ribose-5-phosphate  (cytosol)
   MetaNetX MNXR106810

4. dTDPglucose 4-epimerase, EC 5.1.3.2
   dTDPglucose ⇌ dTDP-galactose  (cytosol)
   Genes: TRUNC_050__k141_21507_31 or TRUNC_050__k141_21924_50
   KEGG R02984; MetaNetX MNXR107867

5. D-Ribose 1,5-phosphomutase, EC 5.4.2.7
   Ribose 1-phosphate ⇌ alpha-D-Ribose 5-phosphate  (cytosol)

Genes: TRUNC_050__k141_21507_31, TRUNC_050__k141_21924_50